Glycine, serine, alanine, and threonine metabolism in Bifidobacterium animalis lactis DSM 10140
Subsystem of AGORA 1.03 Bifidobacterium animalis lactis DSM 10140, a genome-scale metabolic model of Bifidobacterium animalis lactis DSM 10140. It holds 14 reactions and 14 genes.

reaction | equation | compartment | EC | gene rule | PMID
AOBUTDs: L-2-amino-3-oxobutanoate decarboxylation (spontaneous) | L-2-amino-3-oxobutanoic acid + H+ → ammonioacetone + CO2 | cytosol | 1.1.1.381 | - | -
ASPKi: aspartate kinase, irreversible | L-aspartate(1-) + ATP → 4-Phospho-L-aspartate + ADP | cytosol | - | 555970.12.peg.1048 or (555970.12.peg.222 and 555970.12.peg.223) | -
ASAD: aspartate-semialdehyde dehydrogenase | L-Aspartate 4-semialdehyde + NADP+ + phosphate ⇌ 4-Phospho-L-aspartate + H+ + NADPH | cytosol | 1.2.1.11 | 555970.12.peg.224 | -
GCCb: glycine cleavage complex | S-Aminomethyldihydrolipoylprotein + 5,6,7,8-Tetrahydrofolate → Dihydrolipolprotein + 5,10-Methylenetetrahydrofolate + Ammonium | cytosol | 2.1.2.10 | 555970.12.peg.1382 | -
GCCc: glycine-cleavage complex | Dihydrolipolprotein + NAD+ → H+ + Lipoylprotein + NADH | cytosol | 1.8.1.4 | (555970.12.peg.1382) or (555970.12.peg.1382) | -
HSDx: homoserine dehydrogenase (NADH) | L-homoserine + NAD+ ⇌ L-Aspartate 4-semialdehyde + H+ + NADH | cytosol | - | 555970.12.peg.1428 | -
HSDy: homoserine dehydrogenase (NADPH) | L-homoserine + NADP+ ⇌ L-Aspartate 4-semialdehyde + H+ + NADPH | cytosol | 1.1.1.3 | 555970.12.peg.1428 | -
HSK: homoserine kinase | ATP + L-homoserine → ADP + H+ + O-phosphonato-L-homoserine(2-) | cytosol | 2.7.1.39 | 555970.12.peg.1427 or 555970.12.peg.1617 | -
THRS: Threonine Synthase | H2O + O-phosphonato-L-homoserine(2-) → phosphate + L-threonine | cytosol | 4.2.3.1 | 555970.12.peg.759 | -
THRAi: Threonine aldolase | L-threonine → acetaldehyde + Glycine | cytosol | - | 555970.12.peg.634 | -
THRD_L: L-Threonine Deaminase | L-threonine → 2-Oxobutanoate + Ammonium | cytosol | 4.3.1.19 | 555970.12.peg.1589 | -
PGCDr: 3-Phospho-D-glycerateNAD+ 2-oxidoreductase | 3-Phospho-D-glycerate + NAD+ ⇌ 3-phosphonatooxypyruvate(3-) + H+ + NADH | cytosol | - | 555970.12.peg.1226 | -
PSERT: Phosphoserine Transaminase | 3-phosphonatooxypyruvate(3-) + L-glutamate(1-) → 2-Oxoglutarate + O-Phospho-L-serine | cytosol | 2.6.1.52 | 555970.12.peg.469 | -
PSP_L: Phosphoserine Phosphatase (L-Serine) | H2O + O-Phospho-L-serine → phosphate + L-serine | cytosol | 3.1.3.3 | 555970.12.peg.655 | -